(5Z)-dodecenoate biosynthesis I in an organism or community that the file does not name
Subsystem of PJ (cumbof/muODE), a genome-scale metabolic model of an organism or community that the file does not name. It holds 75 reactions and 9 genes.

1. Dodecanoyl-[acyl-carrier protein]:malonyl-CoA C-acyltransferase(decarboxylating, oxoacyl- and enoyl-reducing), EC 2.3.1.85, 2.3.1.86
   H+ + NADH + (2E)-Dodecenoyl-[acp] => NAD + Dodecanoyl-ACP  (cytosol)
   Genes: CP102285_1_1356 or CP102285_1_3381 or CP102285_1_3419 or CP102285_1_863

2. dodecanoyl-[acyl-carrier-protein]:malonyl-[acyl-carrier-protein] C-acyltransferase (decarboxylating), EC 2.3.1.85, 2.3.1.86
   H+ + Dodecanoyl-ACP + Malonyl-acyl-carrierprotein- => CO2 + 3-oxotetradecanoyl-acp + ACP  (cytosol)
   Genes: CP102285_1_1356 or CP102285_1_2526 or CP102285_1_2679 or CP102285_1_3289 or CP102285_1_3381 or CP102285_1_3419

3. (3R)-3-Hydroxytetradecanoyl-[acyl-carrier-protein]:NADP+ oxidoreductase, EC 2.3.1.85, 2.3.1.86
   NADP + HMA <=> H+ + NADPH + 3-oxotetradecanoyl-acp  (cytosol)
   Genes: CP102285_1_1356 or CP102285_1_1955 or CP102285_1_3381 or CP102285_1_3419

4. (3R)-3-Hydroxybutanoyl-[acyl-carrier-protein] hydro-lyase, EC 4.2.1.59
   (R)-3-Hydroxybutanoyl-[acyl-carrier protein] => H2O + But-2-enoyl-[acyl-carrier protein]  (cytosol)
   Genes: CP102285_1_353

5. Butyryl-[acyl-carrier protein]:malonyl-CoA C-acyltransferase(decarboxylating, oxoacyl- and enoyl-reducing), EC 2.3.1.85, 2.3.1.86
   H+ + NADH + But-2-enoyl-[acyl-carrier protein] => NAD + Butyryl-ACP  (cytosol)
   Genes: CP102285_1_1356 or CP102285_1_3381 or CP102285_1_3419 or CP102285_1_863

6. butyryl-[acyl-carrier protein]:malonyl-[acyl-carrier-protein] C-acyltransferase (decarboxylating), EC 2.3.1.85, 2.3.1.86
   H+ + Butyryl-ACP + Malonyl-acyl-carrierprotein- => CO2 + 3-Oxohexanoyl-[acp] + ACP  (cytosol)
   Genes: CP102285_1_1356 or CP102285_1_2526 or CP102285_1_2679 or CP102285_1_3289 or CP102285_1_3381 or CP102285_1_3419

7. (3R)-3-Hydroxyhexanoyl-[acyl-carrier-protein]:NADP+ oxidoreductase, EC 2.3.1.85, 2.3.1.86
   NADP + D-3-Hydroxyhexanoyl-[acp] <=> H+ + NADPH + 3-Oxohexanoyl-[acp]  (cytosol)
   Genes: CP102285_1_1356 or CP102285_1_1955 or CP102285_1_3381 or CP102285_1_3419

8. 3-hydroxyacyl-[acyl-carrier-protein] dehydratase (n-C4:0), EC 4.2.1.59
   (R)-3-Hydroxyacyl-[acyl-carrier protein] <=> H2O + But-2-enoyl-[acyl-carrier protein]  (cytosol)
   Genes: CP102285_1_353

9. (3R)-3-Hydroxybutanoyl-[acyl-carrier-protein] hydro-lyase, EC 2.3.1.85, 2.3.1.86
   D-3-Hydroxyhexanoyl-[acp] <=> H2O + (2E)-Hexenoyl-[acp]  (cytosol)
   Genes: CP102285_1_1356 or CP102285_1_3381 or CP102285_1_3419 or CP102285_1_353

10. Hexanoyl-[acyl-carrier protein]:malonyl-CoA C-acyltransferase(decarboxylating, oxoacyl- and enoyl-reducing), EC 2.3.1.85, 2.3.1.86
   H+ + NADH + (2E)-Hexenoyl-[acp] => NAD + Hexanoyl-ACP  (cytosol)
   Genes: CP102285_1_1356 or CP102285_1_3381 or CP102285_1_3419 or CP102285_1_863

11. hexanoyl-[acyl-carrier protein]:malonyl-[acyl-carrier-protein] C-acyltransferase (decarboxylating), EC 2.3.1.85, 2.3.1.86
   H+ + Hexanoyl-ACP + Malonyl-acyl-carrierprotein- => CO2 + 3-oxooctanoyl-acp + ACP  (cytosol)
   Genes: CP102285_1_1356 or CP102285_1_2526 or CP102285_1_2679 or CP102285_1_3289 or CP102285_1_3381 or CP102285_1_3419

12. (3R)-3-Hydroxyoctanoyl-[acyl-carrier-protein]:NADP+ oxidoreductase, EC 2.3.1.85, 2.3.1.86
   NADP + (R)-3-Hydroxyoctanoyl-[acyl-carrier protein] <=> H+ + NADPH + 3-oxooctanoyl-acp  (cytosol)
   Genes: CP102285_1_1356 or CP102285_1_1955 or CP102285_1_3381 or CP102285_1_3419

13. (3R)-3-Hydroxypalmitoyl-[acyl-carrier-protein] hydro-lyase, EC 2.3.1.85, 2.3.1.86
   R-3-hydroxypalmitoyl-acyl-carrierprotein- <=> H2O + (2E)-Hexadecenoyl-[acp]  (cytosol)
   Genes: CP102285_1_1356 or CP102285_1_3381 or CP102285_1_3419 or CP102285_1_353

14. Hexadecanoyl-[acyl-carrier protein]:malonyl-CoA C-acyltransferase(decarboxylating, oxoacyl- and enoyl-reducing), EC 2.3.1.85, 2.3.1.86
   H+ + NADH + (2E)-Hexadecenoyl-[acp] => NAD + hexadecanoyl-acp  (cytosol)
   Genes: CP102285_1_1356 or CP102285_1_3381 or CP102285_1_3419 or CP102285_1_863

15. trans hexadecenoyl-[acp] reductase, EC 1.3.1.9
   H+ + NADH + (2E)-Hexadecenoyl-[acp] => NAD + Palmitoyl-ACP  (cytosol)
   Genes: CP102285_1_863

16. 3-oxoacyl-[acyl-carrier-protein] synthase (n-C18:0), EC 2.3.1.179, 2.3.1.41
   H+ + Malonyl-acyl-carrierprotein- + Palmitoyl-ACP => CO2 + ACP + 3-Oxooctadecanoyl-[acyl-carrier protein]  (cytosol)
   Genes: CP102285_1_3289

17. 3-oxoacyl-[acyl-carrier-protein] reductase (n-C18:0), EC 1.1.1.100
   H+ + NADPH + 3-Oxooctadecanoyl-[acyl-carrier protein] <=> NADP + R-3-Hydroxyoctadecanoyl-acyl-carrierprotein-  (cytosol)
   Genes: CP102285_1_1955

18. 3-hydroxyacyl-[acyl-carrier-protein] dehydratase (n-C18:0), EC 4.2.1.59
   R-3-Hydroxyoctadecanoyl-acyl-carrierprotein- => H2O + trans-octadec-2-enoyl-[acyl-carrier protein]  (cytosol)
   Genes: CP102285_1_353

19. (3R)-3-Hydroxybutanoyl-[acyl-carrier-protein] hydro-lyase, EC 2.3.1.85, 2.3.1.86
   (R)-3-Hydroxyoctanoyl-[acyl-carrier protein] => H2O + (2E)-Octenoyl-[acp]  (cytosol)
   Genes: CP102285_1_1356 or CP102285_1_3381 or CP102285_1_3419 or CP102285_1_353

20. Octanoyl-[acyl-carrier protein]:malonyl-CoA C-acyltransferase(decarboxylating, oxoacyl- and enoyl-reducing), EC 2.3.1.85, 2.3.1.86
   H+ + NADH + (2E)-Octenoyl-[acp] => NAD + Octanoyl-ACP  (cytosol)
   Genes: CP102285_1_1356 or CP102285_1_3381 or CP102285_1_3419 or CP102285_1_863

21. Octanoyl-[acyl-carrier protein]:malonyl-[acyl-carrier-protein] C-acyltransferase (decarboxylating), EC 2.3.1.85, 2.3.1.86
   H+ + Octanoyl-ACP + Malonyl-acyl-carrierprotein- => CO2 + 3-oxodecanoyl-acp + ACP  (cytosol)
   Genes: CP102285_1_1356 or CP102285_1_2526 or CP102285_1_2679 or CP102285_1_3289 or CP102285_1_3381 or CP102285_1_3419

22. (3R)-3-Hydroxydecanoyl-[acyl-carrier-protein]:NADP+ oxidoreductase, EC 2.3.1.85, 2.3.1.86
   H+ + NADPH + 3-oxodecanoyl-acp => NADP + (R)-3-Hydroxydecanoyl-[acyl-carrier protein]  (cytosol)
   Genes: CP102285_1_1356 or CP102285_1_1955 or CP102285_1_3381 or CP102285_1_3419

23. (3R)-3-Hydroxybutanoyl-[acyl-carrier-protein] hydro-lyase, EC 2.3.1.85, 2.3.1.86
   (R)-3-Hydroxydecanoyl-[acyl-carrier protein] <=> H2O + (2E)-Decenoyl-[acp]  (cytosol)
   Genes: CP102285_1_1356 or CP102285_1_3381 or CP102285_1_3419 or CP102285_1_353

24. Decanoyl-[acyl-carrier protein]:malonyl-CoA C-acyltransferase(decarboxylating, oxoacyl- and enoyl-reducing), EC 2.3.1.85, 2.3.1.86
   H+ + NADH + (2E)-Decenoyl-[acp] => NAD + Decanoyl-ACP  (cytosol)
   Genes: CP102285_1_1356 or CP102285_1_3381 or CP102285_1_3419 or CP102285_1_863

25. Decanoyl-[acyl-carrier protein]:malonyl-[acyl-carrier-protein] C-acyltransferase (decarboxylating), EC 2.3.1.85, 2.3.1.86
   H+ + Decanoyl-ACP + Malonyl-acyl-carrierprotein- => CO2 + 3-oxododecanoyl-acp + ACP  (cytosol)
   Genes: CP102285_1_1356 or CP102285_1_2526 or CP102285_1_2679 or CP102285_1_3289 or CP102285_1_3381 or CP102285_1_3419

26. (3R)-3-Hydroxydodecanoyl-[acyl-carrier-protein]:NADP+ oxidoreductase, EC 2.3.1.85, 2.3.1.86
   NADP + D-3-Hydroxydodecanoyl-[acp] <=> H+ + NADPH + 3-oxododecanoyl-acp  (cytosol)
   Genes: CP102285_1_1356 or CP102285_1_1955 or CP102285_1_3381 or CP102285_1_3419

27. (3R)-3-Hydroxypalmitoyl-[acyl-carrier-protein] hydro-lyase, EC 2.3.1.85, 2.3.1.86
   HMA <=> H2O + (2E)-Tetradecenoyl-[acp]  (cytosol)
   Genes: CP102285_1_1356 or CP102285_1_3381 or CP102285_1_3419 or CP102285_1_353

28. Tetradecanoyl-[acyl-carrier protein]:malonyl-CoA C-acyltransferase(decarboxylating, oxoacyl- and enoyl-reducing), EC 2.3.1.85, 2.3.1.86
   H+ + NADH + (2E)-Tetradecenoyl-[acp] => NAD + Myristoyl-ACP  (cytosol)
   Genes: CP102285_1_1356 or CP102285_1_3381 or CP102285_1_3419 or CP102285_1_863

29. Tetradecanoyl-[acyl-carrier protein]:malonyl-[acyl-carrier-protein] C-acyltransferase (decarboxylating), EC 2.3.1.85, 2.3.1.86
   H+ + Myristoyl-ACP + Malonyl-acyl-carrierprotein- => CO2 + 3-oxohexadecanoyl-acp + ACP  (cytosol)
   Genes: CP102285_1_1356 or CP102285_1_2526 or CP102285_1_2679 or CP102285_1_3289 or CP102285_1_3381 or CP102285_1_3419

30. (3R)-3-Hydroxypalmitoyl-[acyl-carrier-protein]:NADP+ oxidoreductase, EC 2.3.1.85, 2.3.1.86
   NADP + R-3-hydroxypalmitoyl-acyl-carrierprotein- <=> H+ + NADPH + 3-oxohexadecanoyl-acp  (cytosol)
   Genes: CP102285_1_1356 or CP102285_1_1955 or CP102285_1_3381 or CP102285_1_3419

31. (3R)-3-Hydroxybutanoyl-[acyl-carrier protein]:NADP+ oxidoreductase, EC 2.3.1.85, 2.3.1.86
   NADP + (R)-3-Hydroxybutanoyl-[acyl-carrier protein] <=> H+ + NADPH + Acetoacetyl-ACP  (cytosol)
   Genes: CP102285_1_1356 or CP102285_1_1955 or CP102285_1_3381 or CP102285_1_3419

32. Acyl-[acyl-carrier-protein]:malonyl-[acyl-carrier-protein] C-acyltransferase (decarboxylating), EC 2.3.1.85, 2.3.1.86
   H+ + Malonyl-acyl-carrierprotein- + Acetyl-ACP => CO2 + Acetoacetyl-ACP + ACP  (cytosol)
   Genes: CP102285_1_1356 or CP102285_1_2526 or CP102285_1_2679 or CP102285_1_3289 or CP102285_1_3381 or CP102285_1_3419

33. 4-methyl-3-oxo-hexanoyl-ACP:NADP+ oxidoreductase, EC 1.1.1.100
   H+ + NADPH + 4-methyl-3-oxo-hexanoyl-ACP <=> NADP + 4-methyl-3-hydroxy-hexanoyl-ACP  (cytosol)
   Genes: CP102285_1_1955

34. 6-methyl-3-oxo-octanoyl-ACP:NADP+ oxidoreductase, EC 1.1.1.100
   H+ + NADPH + 6-methyl-3-oxo-octanoyl-ACP <=> NADP + 6-methyl-3-hydroxy-octanoyl-ACP  (cytosol)
   Genes: CP102285_1_1955

35. 8-methyl-3-oxo-decanoyl-ACP:NADP+ oxidoreductase, EC 1.1.1.100
   H+ + NADPH + 8-methyl-3-oxo-decanoyl-ACP <=> NADP + 8-methyl-3-hydroxy-decanoyl-ACP  (cytosol)
   Genes: CP102285_1_1955

36. 10-methyl-3-oxo-dodecanoyl-ACP:NADP+ oxidoreductase, EC 1.1.1.100
   H+ + NADPH + 10-methyl-3-oxo-dodecanoyl-ACP <=> NADP + 10-methyl-3-hydroxy-dodecanoyl-ACP  (cytosol)
   Genes: CP102285_1_1955

37. 12-methyl-3-oxo-tetra-decanoyl-ACP:NADP+ oxidoreductase, EC 1.1.1.100
   H+ + NADPH + 12-methyl-3-oxo-tetra-decanoyl-ACP <=> NADP + 12-methyl-3-hydroxy-tetra-decanoyl-ACP  (cytosol)
   Genes: CP102285_1_1955

38. 14-methyl-3-oxo-hexa-decanoyl-ACP:NADP+ oxidoreductase, EC 1.1.1.100
   H+ + NADPH + 14-methyl-3-oxo-hexa-decanoyl-ACP <=> NADP + 14-methyl-3-hydroxy-hexa-decanoyl-ACP  (cytosol)
   Genes: CP102285_1_1955

39. 5-methyl-3-oxo-hexanoyl-ACP:NADP+ oxidoreductase, EC 1.1.1.100
   H+ + NADPH + 5-methyl-3-oxo-hexanoyl-ACP <=> NADP + 5-methyl-3-hydroxy-hexanoyl-ACP  (cytosol)
   Genes: CP102285_1_1955

40. 7-methyl-3-oxo-octanoyl-ACP:NADP+ oxidoreductase, EC 1.1.1.100
   H+ + NADPH + 7-methyl-3-oxo-octanoyl-ACP <=> NADP + 7-methyl-3-hydroxy-octanoyl-ACP  (cytosol)
   Genes: CP102285_1_1955

41. 9-methyl-3-oxo-decanoyl-ACP:NADP+ oxidoreductase, EC 1.1.1.100
   H+ + NADPH + 9-methyl-3-oxo-decanoyl-ACP <=> NADP + 9-methyl-3-hydroxy-decanoyl-ACP  (cytosol)
   Genes: CP102285_1_1955

42. 11-methyl-3-oxo-dodecanoyl-ACP:NADP+ oxidoreductase, EC 1.1.1.100
   H+ + NADPH + 11-methyl-3-oxo-dodecanoyl-ACP <=> NADP + 11-methyl-3-hydroxy-dodecanoyl-ACP  (cytosol)
   Genes: CP102285_1_1955

43. 13-methyl-3-oxo-tetra-decanoyl-ACP:NADP+ oxidoreductase, EC 1.1.1.100
   H+ + NADPH + 13-methyl-3-oxo-tetra-decanoyl-ACP <=> NADP + 13-methyl-3-hydroxy-tetra-decanoyl-ACP  (cytosol)
   Genes: CP102285_1_1955

44. 15-methyl-3-oxo-hexa-decanoyl-ACP:NADP+ oxidoreductase, EC 1.1.1.100
   H+ + NADPH + 15-methyl-3-oxo-hexa-decanoyl-ACP <=> NADP + 15-methyl-3-hydroxy-hexa-decanoyl-ACP  (cytosol)
   Genes: CP102285_1_1955

45. 4-methyl-3-oxo-pentanoyl-ACP:NADP+ oxidoreductase, EC 1.1.1.100
   H+ + NADPH + 4-methyl-3-oxo-pentanoyl-ACP <=> NADP + 4-methyl-3-hydroxy-pentanoyl-ACP  (cytosol)
   Genes: CP102285_1_1955

46. 6-methyl-3-oxo-heptanoyl-ACP:NADP+ oxidoreductase, EC 1.1.1.100
   H+ + NADPH + 6-methyl-3-oxo-heptanoyl-ACP <=> NADP + 6-methyl-3-hydroxy-heptanoyl-ACP  (cytosol)
   Genes: CP102285_1_1955

47. 8-methyl-3-oxo-nonanoyl-ACP:NADP+ oxidoreductase, EC 1.1.1.100
   H+ + NADPH + 8-methyl-3-oxo-nonanoyl-ACP <=> NADP + 8-methyl-3-hydroxy-nonanoyl-ACP  (cytosol)
   Genes: CP102285_1_1955

48. 10-methyl-3-oxo-undecanoyl-ACP:NADP+ oxidoreductase, EC 1.1.1.100
   H+ + NADPH + 10-methyl-3-oxo-undecanoyl-ACP <=> NADP + 10-methyl-3-hydroxy-undecanoyl-ACP  (cytosol)
   Genes: CP102285_1_1955

49. 12-methyl-3-oxo-tridecanoyl-ACP:NADP+ oxidoreductase, EC 1.1.1.100
   H+ + NADPH + 12-methyl-3-oxo-tridecanoyl-ACP <=> NADP + 12-methyl-3-hydroxy-tridecanoyl-ACP  (cytosol)
   Genes: CP102285_1_1955

50. 14-methyl-3-oxo-pentadecanoyl-ACP:NADP+ oxidoreductase, EC 1.1.1.100
   H+ + NADPH + 14-methyl-3-oxo-pentadecanoyl-ACP <=> NADP + 14-methyl-3-hydroxy-pentadecanoyl-ACP  (cytosol)
   Genes: CP102285_1_1955

51. 3-Hydroxyoctodecanoyl-ACP:NADP+ oxidoreductase, EC 1.1.1.100
   H+ + NADPH + 3-Oxooctodecanoyl-ACP <=> NADP + 3-Hydroxyoctodecanoyl-ACP  (cytosol)
   Genes: CP102285_1_1955

52. acyl-[acyl-carrier-protein]:NAD+ oxidoreductase, EC 1.3.1.9
   H+ + NADH + trans-2,3-Dehydroacyl-[acyl-carrier protein] => NAD + Acyl-[acyl-carrier protein]  (cytosol)
   Genes: CP102285_1_863

53. (3R)-3-Hydroxypalmitoyl-[acyl-carrier protein] hydro-lyase, EC 4.2.1.59
   R-3-hydroxypalmitoyl-acyl-carrierprotein- <=> H2O + 2-Hexadecenoyl-[acyl-carrier protein]  (cytosol)
   Genes: CP102285_1_353

54. rxn07579, EC 1.3.1.9
   H+ + NADH + (2E)-Octadecenoyl-[acp] => NAD + Stearoyl-[acyl-carrier protein]  (cytosol)
   Genes: CP102285_1_863

55. 3-oxoacyl-[acyl-carrier-protein] synthase (n-C12:1), EC 2.3.1.179, 2.3.1.41
   H+ + Malonyl-acyl-carrierprotein- + cis-dec-3-enoyl-[acyl-carrier protein] => CO2 + ACP + 3-oxo-cis-dodec-5-enoyl-[acyl-carrier protein]  (cytosol)
   Genes: CP102285_1_3289

56. 3-oxoacyl-[acyl-carrier-protein] reductase (n-C12:1), EC 1.1.1.100
   H+ + NADPH + 3-oxo-cis-dodec-5-enoyl-[acyl-carrier protein] <=> NADP + (R)-3-hydroxy-cis-dodec-5-enoyl-[acyl-carrier protein]  (cytosol)
   Genes: CP102285_1_1955

57. 3-hydroxyacyl-[acyl-carrier-protein] dehydratase (n-C12:1), EC 4.2.1.59
   (R)-3-hydroxy-cis-dodec-5-enoyl-[acyl-carrier protein] => H2O + trans-3-cis-5-dodecenoyl-[acyl-carrier protein]  (cytosol)
   Genes: CP102285_1_353

58. enoyl-[acyl-carrier-protein] reductase (NADH) (n-C12:1), EC 1.3.1.9
   H+ + NADH + trans-3-cis-5-dodecenoyl-[acyl-carrier protein] <=> NAD + cis-dodec-5-enoyl-[acyl-carrier protein]  (cytosol)
   Genes: CP102285_1_863

59. 3-oxoacyl-[acyl-carrier-protein] synthase (n-C14:1), EC 2.3.1.179, 2.3.1.41
   H+ + Malonyl-acyl-carrierprotein- + cis-dodec-5-enoyl-[acyl-carrier protein] => CO2 + ACP + 3-oxo-cis-myristol-7-eoyl-[acyl-carrier protein]  (cytosol)
   Genes: CP102285_1_3289

60. 3-oxoacyl-[acyl-carrier-protein] reductase (n-C14:1), EC 1.1.1.100
   H+ + NADPH + 3-oxo-cis-myristol-7-eoyl-[acyl-carrier protein] <=> NADP + (R)-3-hydroxy-cis-myristol-7-eoyl-[acyl-carrier protein]  (cytosol)
   Genes: CP102285_1_1955

61. 3-hydroxyacyl-[acyl-carrier-protein] dehydratase (n-C14:1), EC 4.2.1.59
   (R)-3-hydroxy-cis-myristol-7-eoyl-[acyl-carrier protein] => H2O + trans-3-cis-7-myristoleoyl-[acyl-carrier protein]  (cytosol)
   Genes: CP102285_1_353

62. enoyl-[acyl-carrier-protein] reductase (NADH) (n-C14:1), EC 1.3.1.9
   H+ + NADH + trans-3-cis-7-myristoleoyl-[acyl-carrier protein] <=> NAD + Tetradecenoyl-ACP  (cytosol)
   Genes: CP102285_1_863

63. 3-oxoacyl-[acyl-carrier-protein] synthase (n-C16:1), EC 2.3.1.179, 2.3.1.41
   H+ + Malonyl-acyl-carrierprotein- + Tetradecenoyl-ACP => CO2 + ACP + 3-oxo-cis-palm-9-eoyl-[acyl-carrier protein]  (cytosol)
   Genes: CP102285_1_3289

64. 3-oxoacyl-[acyl-carrier-protein] reductase (n-C16:1), EC 1.1.1.100
   H+ + NADPH + 3-oxo-cis-palm-9-eoyl-[acyl-carrier protein] <=> NADP + (R)-3-hydroxy-cis-palm-9-eoyl-[acyl-carrier protein]  (cytosol)
   Genes: CP102285_1_1955

65. 3-hydroxyacyl-[acyl-carrier-protein] dehydratase (n-C16:1), EC 4.2.1.59
   (R)-3-hydroxy-cis-palm-9-eoyl-[acyl-carrier protein] => H2O + trans-3-cis-9-palmitoleoyl-[acyl-carrier protein]  (cytosol)
   Genes: CP102285_1_353

66. enoyl-[acyl-carrier-protein] reductase (NADH) (n-C16:1), EC 1.3.1.9
   H+ + NADH + trans-3-cis-9-palmitoleoyl-[acyl-carrier protein] <=> NAD + Hexadecenoyl-ACP  (cytosol)
   Genes: CP102285_1_863

67. 3-oxoacyl-[acyl-carrier-protein] synthase (n-C18:1), EC 2.3.1.179, 2.3.1.41
   H+ + Malonyl-acyl-carrierprotein- + Hexadecenoyl-ACP => CO2 + ACP + 3-oxo-cis-vacc-11-enoyl-[acyl-carrier protein]  (cytosol)
   Genes: CP102285_1_3289

68. 3-oxoacyl-[acyl-carrier-protein] reductase (n-C18:1), EC 1.1.1.100
   H+ + NADPH + 3-oxo-cis-vacc-11-enoyl-[acyl-carrier protein] <=> NADP + (R)-3-hydroxy-cis-vacc-11-enoyl-[acyl-carrier protein]  (cytosol)
   Genes: CP102285_1_1955

69. 3-hydroxyacyl-[acyl-carrier-protein] dehydratase (n-C18:1), EC 4.2.1.59
   (R)-3-hydroxy-cis-vacc-11-enoyl-[acyl-carrier protein] => H2O + trans-3-cis-11-vacceoyl-[acyl-carrier protein]  (cytosol)
   Genes: CP102285_1_353

70. enoyl-[acyl-carrier-protein] reductase (NADH) (n-C18:1), EC 1.3.1.9
   H+ + NADH + trans-3-cis-11-vacceoyl-[acyl-carrier protein] <=> NAD + Octadecenoyl-ACP  (cytosol)
   Genes: CP102285_1_863

71. b-ketoacyl synthetase (Iso-C14:0), EC 2.3.1.179, 2.3.1.41
   12 H+ + 8 NADPH + 4 Malonyl-acyl-carrierprotein- + Iso-C6:0 ACP => 4 H2O + 4 CO2 + 8 NADP + 4 ACP + Iso-C14:0 ACP  (cytosol)
   Genes: CP102285_1_3289

72. b-ketoacyl synthetase (Iso-C15:0), EC 2.3.1.179, 2.3.1.41
   12 H+ + 8 NADPH + 4 Malonyl-acyl-carrierprotein- + Iso-C7:0 ACP => 4 H2O + 4 CO2 + 8 NADP + 4 ACP + iso-C15:0 ACP  (cytosol)
   Genes: CP102285_1_3289

73. b-ketoacyl synthetase (C15:0), EC 2.3.1.179, 2.3.1.41
   15 H+ + 10 NADPH + 5 Malonyl-acyl-carrierprotein- + Fatty Acid (n-C5:0 ACP) => 5 H2O + 5 CO2 + 10 NADP + 5 ACP + pentadecanoyl-ACP (n-C15:0ACP)  (cytosol)
   Genes: CP102285_1_3289

74. b-ketoacyl synthetase (Iso-C16:0), EC 2.3.1.179, 2.3.1.41
   15 H+ + 10 NADPH + 5 Malonyl-acyl-carrierprotein- + Iso-C6:0 ACP => 5 H2O + 5 CO2 + 10 NADP + 5 ACP + Iso-C16:0 ACP  (cytosol)
   Genes: CP102285_1_3289

75. b-ketoacyl synthetase (C17:0), EC 2.3.1.179, 2.3.1.41
   18 H+ + 12 NADPH + 6 Malonyl-acyl-carrierprotein- + Fatty Acid (n-C5:0 ACP) => 6 H2O + 6 CO2 + 12 NADP + 6 ACP + heptadecanoyl-ACP (n-C17:0ACP)  (cytosol)
   Genes: CP102285_1_3289